One subsystem of 204.182 (emmamglass/ProbioticsAndWomensHealth), a genome-scale metabolic model of Campylobacter showae: 6 reactions and 15 genes.
The model file names no subsystems; reactions are grouped by the subsystem or pathway that their identifiers have in BiGG, VMH, KEGG or MetaCyc, so a group may be only a fragment of its pathway.
Identifiers like ccoc:CCON33237_0537 are KEGG genes, often of other species, which seem to stand in for this genome's matching genes.

1. Nad+ Oxidoreductase, EC 1.17.1.9, 1.2.1.2
   NAD + Formate → NADH + CO2  (cytosol)
   Genes: ccoc:CCON33237_0537 or crx:CRECT_0707 or ccoc:CCON33237_0355 or crx:CRECT_0286 or crx:CRECT_0334 or dat:HRM2_01610

2. (R,R)-Tartrate Hydro-Lyase (Oxaloacetate-Forming), EC 4.2.1.32
   Tartrate → H2O + Oxaloacetate  (cytosol)
   Genes: cgra:CGRAC_1980 or crx:CRECT_2016

3. CAT, EC 1.11.1.21, 1.11.1.6
   2 H2O2 → 2 H2O + O2  (cytosol)
   Genes: cgra:CGRAC_0803

4. Phosphoglycolate Phosphatase, Glyoxysomal, EC 3.1.3.18
   2-Phosphoglycolate + H2O → Phosphate + Glycolate  (cytosol)
   Genes: crx:CRECT_0379 or crx:CRECT_1008

5. (S)-2-Hydroxy-Acid Oxidase, EC 1.1.3.15
   Glycolate + O2 → H2O2 + Glyoxalate  (cytosol)
   Genes: bts:Btus_1991 or crx:CRECT_1827 or crx:CRECT_0817

6. Glycolate dehydrogenase (NAD), EC 1.1.1.26, 1.1.1.29, 1.1.99.14
   NAD + Glycolate ⇌ NADH + Glyoxalate + H+  (cytosol)
   Genes: crx:CRECT_2259

Subsystem: Glyoxylate and dicarboxylate metabolism